Pathway: Metabolic pathways - Rhodopseudomonas palustris BisB5 (part 9 of 9)
KEGG pathway rpd01100
Organism: Rhodopseudomonas palustris BisB5 (Prokaryotes > Bacteria > Alphaproteobacteria > Rhodopseudomonas)
Genes are placed on KEGG's reference pathway by orthology. The organism may not use every step.

Further reactions
* D-Xylonate <=> 2-Dehydro-3-deoxy-D-xylonate. D-Xylonate <=> 2-Dehydro-3-deoxy-D-xylonate + H2O (R02429, EC 4.2.1.82). Catalysed by xylonate dehydratase: RPD_3324.
* Cob(I)alamin <=> Cobamide coenzyme. ATP + Cob(I)alamin <=> Triphosphate + Cobamide coenzyme (R01492, EC 2.5.1.17). Catalysed by cob(I)alamin adenosyltransferase: RPD_0929; cob(I)alamin adenosyltransferase: RPD_0635.
* Deoxycytidine <=> dCMP. dCMP + H2O <=> Deoxycytidine + Orthophosphate (R01664, EC 3.1.3.5, 3.1.3.89). Catalysed by 5'-nucleotidase: RPD_4302; 5'/3'-nucleotidase: RPD_2784; 5'-nucleotidase: RPD_1235.
* Pyridoxal <=> Pyridoxamine. Pyridoxamine + H2O + Oxygen <=> Pyridoxal + Ammonia + Hydrogen peroxide (R01710, EC 1.4.3.5). Catalysed by pyridoxamine 5'-phosphate oxidase: RPD_1307.
* Pyridoxal <=> Pyridoxine. Pyridoxine + Oxygen <=> Pyridoxal + Hydrogen peroxide (R01711, EC 1.4.3.5). Catalysed by pyridoxamine 5'-phosphate oxidase: RPD_1307.
* (R)-S-Lactoylglutathione <=> (R)-Lactate. (R)-S-Lactoylglutathione + H2O <=> Glutathione + (R)-Lactate (R01736, EC 3.1.2.6). Catalysed by hydroxyacylglutathione hydrolase: RPD_0093, RPD_0134.
* O-Acetyl-L-homoserine <=> L-Homoserine. Acetyl-CoA + L-Homoserine <=> CoA + O-Acetyl-L-homoserine (R01776, EC 2.3.1.31). Catalysed by homoserine O-acetyltransferase/O-succinyltransferase: RPD_4099; homoserine O-succinyltransferase/O-acetyltransferase: RPD_1105.
* O-Acetyl-L-homoserine <=> L-Homocysteine. O-Acetyl-L-homoserine + Thiosulfate + Thioredoxin + H+ <=> L-Homocysteine + Sulfite + Thioredoxin disulfide + Acetate (R02026). Catalysed by O-acetylhomoserine (thiol)-lyase: RPD_1104, RPD_1339, RPD_2703, RPD_3718.
* Imidazole-4-acetaldehyde <=> Imidazole-4-acetate. Imidazole-4-acetaldehyde + NAD+ + H2O <=> Imidazole-4-acetate + NADH + H+ (R04065, EC 1.2.1.3). Catalysed by aldehyde dehydrogenase (NAD+): RPD_2215.
* N-Methylhistamine <=> Methylimidazole acetaldehyde. N-Methylhistamine + H2O + Oxygen <=> Methylimidazole acetaldehyde + Ammonia + Hydrogen peroxide (R04674, EC 1.4.3.4). Catalysed by monoamine oxidase: RPD_0698.
* Nicotinamide-beta-riboside <=> Nicotinamide D-ribonucleotide. Nicotinamide D-ribonucleotide + H2O <=> Nicotinamide-beta-riboside + Orthophosphate (R02323, EC 3.1.3.5). Catalysed by 5'-nucleotidase: RPD_4302; 5'/3'-nucleotidase: RPD_2784.
* Nicotinamide D-ribonucleotide <=> NAD+. NAD+ + H2O <=> AMP + Nicotinamide D-ribonucleotide (R00103, EC 3.6.1.22, 3.6.1.9). Catalysed by NAD+ diphosphatase: RPD_0089; nucleoside triphosphate diphosphatase: RPD_2752.
* Nicotinamide D-ribonucleotide <=> NAD+. ATP + Nicotinamide D-ribonucleotide <=> Diphosphate + NAD+ (R00137, EC 2.7.7.18). Catalysed by nicotinate-nucleotide adenylyltransferase: RPD_0570.
* Nicotinamide D-ribonucleotide <=> Nicotinate D-ribonucleotide. Nicotinamide D-ribonucleotide + H2O <=> Nicotinate D-ribonucleotide + Ammonia (R02322, EC 3.5.1.42). Catalysed by nicotinamide-nucleotide amidase: RPD_2586.
* 2-Dehydro-3-deoxy-L-rhamnonate <=> 2,4-Diketo-3-deoxy-L-fuconate. 2-Dehydro-3-deoxy-L-rhamnonate + NAD+ <=> 2,4-Diketo-3-deoxy-L-fuconate + NADH + H+ (R11339, EC 1.1.1.401). Catalysed by 2-dehydro-3-deoxy-L-rhamnonate dehydrogenase (NAD+): RPD_3326.
* Deoxycytidine <=> Deoxyuridine. Deoxycytidine + H2O <=> Deoxyuridine + Ammonia (R02485, EC 3.5.4.5). Catalysed by cytidine deaminase: RPD_4168.
* Deoxyuridine <=> dUMP. dUMP + H2O <=> Deoxyuridine + Orthophosphate (R02102, EC 3.1.3.5, 3.1.3.89). Catalysed by 5'-nucleotidase: RPD_4302; 5'/3'-nucleotidase: RPD_2784; 5'-nucleotidase: RPD_1235.
* Deoxyuridine <=> Uracil. Deoxyuridine + Orthophosphate <=> Uracil + 2-Deoxy-D-ribose 1-phosphate (R02484, EC 2.4.2.4). Catalysed by thymidine phosphorylase: RPD_1443.
* (R)-S-Lactoylglutathione <=> Methylglyoxal. (R)-S-Lactoylglutathione <=> Glutathione + Methylglyoxal (R02530, EC 4.4.1.5). Catalysed by lactoylglutathione lyase: RPD_2528.
* beta-D-Fructose 6-phosphate <=> alpha-D-Glucose 6-phosphate. alpha-D-Glucose 6-phosphate <=> beta-D-Fructose 6-phosphate (R02740, EC 5.3.1.9). Catalysed by transaldolase / glucose-6-phosphate isomerase: RPD_3474.
* 3-Oxoacyl-[acyl-carrier protein] <=> (3R)-3-Hydroxyacyl-[acyl-carrier protein]. (3R)-3-Hydroxyacyl-[acyl-carrier protein] + NADP+ <=> 3-Oxoacyl-[acyl-carrier protein] + NADPH + H+ (R02767, EC 1.1.1.100). Catalysed by 3-oxoacyl-[acyl-carrier protein] reductase: RPD_0269, RPD_1097, RPD_1500, RPD_2222, RPD_2979, RPD_3811, RPD_4365, RPD_4366.
* (3R)-3-Hydroxyacyl-[acyl-carrier protein] <=> trans-2,3-Dehydroacyl-[acyl-carrier protein]. (3R)-3-Hydroxyacyl-[acyl-carrier protein] <=> trans-2,3-Dehydroacyl-[acyl-carrier protein] + H2O (R10208, EC 4.2.1.59). Catalysed by 3-hydroxyacyl-[acyl-carrier protein] dehydratase / trans-2-decenoyl-[acyl-carrier protein] isomerase: RPD_0220; 3-hydroxyacyl-[acyl-carrier-protein] dehydratase: RPD_2089, RPD_2847.
* UDP-N-acetylmuramoyl-L-alanine <=> UDP-N-acetylmuramoyl-L-alanyl-D-glutamate. ATP + UDP-N-acetylmuramoyl-L-alanine + D-Glutamate <=> ADP + Orthophosphate + UDP-N-acetylmuramoyl-L-alanyl-D-glutamate (R02783, EC 6.3.2.9). Catalysed by UDP-N-acetylmuramoylalanine--D-glutamate ligase: RPD_3396.
* UDP-N-acetylmuramoyl-L-alanyl-gamma-D-glutamyl-L-lysine <=> UDPMurNAc(oyl-L-Ala-D-gamma-Glu-L-Lys-D-Ala-D-Ala). ATP + UDP-N-acetylmuramoyl-L-alanyl-gamma-D-glutamyl-L-lysine + D-Alanyl-D-alanine <=> ADP + Orthophosphate + UDPMurNAc(oyl-L-Ala-D-gamma-Glu-L-Lys-D-Ala-D-Ala) (R04573, EC 6.3.2.10). Catalysed by UDP-N-acetylmuramoyl-tripeptide--D-alanyl-D-alanine ligase: RPD_3398.
* UDPMurNAc(oyl-L-Ala-D-gamma-Glu-L-Lys-D-Ala-D-Ala) <=> MurAc(oyl-L-Ala-D-gamma-Glu-L-Lys-D-Ala-D-Ala)-diphospho-undecaprenol. UDPMurNAc(oyl-L-Ala-D-gamma-Glu-L-Lys-D-Ala-D-Ala) + di-trans,poly-cis-Undecaprenyl phosphate <=> UMP + MurAc(oyl-L-Ala-D-gamma-Glu-L-Lys-D-Ala-D-Ala)-diphospho-undecaprenol (R05629, EC 2.7.8.13). Catalysed by phospho-N-acetylmuramoyl-pentapeptide-transferase: RPD_3397.
* MurAc(oyl-L-Ala-D-gamma-Glu-L-Lys-D-Ala-D-Ala)-diphospho-undecaprenol <=> Undecaprenyl-diphospho-N-acetylmuramoyl-(N-acetylglucosamine)-L-alanyl-gamma-D-glutamyl-L-lysyl-D-alanyl-D-alanine. MurAc(oyl-L-Ala-D-gamma-Glu-L-Lys-D-Ala-D-Ala)-diphospho-undecaprenol + UDP-N-acetyl-alpha-D-glucosamine <=> Undecaprenyl-diphospho-N-acetylmuramoyl-(N-acetylglucosamine)-L-alanyl-gamma-D-glutamyl-L-lysyl-D-alanyl-D-alanine + UDP (R05662, EC 2.4.1.227). Catalysed by UDP-N-acetylglucosamine--N-acetylmuramyl-(pentapeptide) pyrophosphoryl-undecaprenol N-acetylglucosamine transferase: RPD_3394.
* XTP <=> Xanthosine 5'-phosphate. XTP + H2O <=> Xanthosine 5'-phosphate + Diphosphate (R02720, EC 3.6.1.66). Catalysed by XTP/dITP diphosphohydrolase: RPD_0396.
* 5-Hydroxyindoleacetaldehyde <=> Serotonin. Serotonin + H2O + Oxygen <=> 5-Hydroxyindoleacetaldehyde + Ammonia + Hydrogen peroxide (R02908, EC 1.4.3.4). Catalysed by monoamine oxidase: RPD_0698.
* Pantetheine <=> Pantetheine 4'-phosphate. ATP + Pantetheine <=> ADP + Pantetheine 4'-phosphate (R02971, EC 2.7.1.33). Catalysed by type I pantothenate kinase: RPD_0409.
* Reduced coenzyme F420 <=> Coenzyme F420. Coenzyme F420 + Hydrogen <=> Reduced coenzyme F420 (R03025, EC 1.12.98.1). Catalysed by coenzyme F420 hydrogenase subunit beta: RPD_3777.
* UDP-N-acetylmuramoyl-L-alanine <=> UDP-N-acetylmuramate. ATP + UDP-N-acetylmuramate + L-Alanine <=> ADP + Orthophosphate + UDP-N-acetylmuramoyl-L-alanine (R03193, EC 6.3.2.8). Catalysed by UDP-N-acetylmuramate--alanine ligase: RPD_3393.
* 4-Trimethylammoniobutanal <=> 4-Trimethylammoniobutanoate. 4-Trimethylammoniobutanal + NAD+ + H2O <=> 4-Trimethylammoniobutanoate + NADH + H+ (R03283, EC 1.2.1.3). Catalysed by aldehyde dehydrogenase (NAD+): RPD_2215.
* (R)-3-(4-Hydroxyphenyl)lactate <=> 3-(4-Hydroxyphenyl)pyruvate. (R)-3-(4-Hydroxyphenyl)lactate + NAD+ <=> 3-(4-Hydroxyphenyl)pyruvate + NADH + H+ (R03337, EC 1.1.1.237). Catalysed by hydroxycarboxylate dehydrogenase B: RPD_3587.
* (R)-3-(4-Hydroxyphenyl)lactate <=> 3-(4-Hydroxyphenyl)pyruvate. (R)-3-(4-Hydroxyphenyl)lactate + NADP+ <=> 3-(4-Hydroxyphenyl)pyruvate + NADPH + H+ (R03339, EC 1.1.1.237). Catalysed by hydroxycarboxylate dehydrogenase B: RPD_3587.
* 2-Carboxy-2,5-dihydro-5-oxofuran-2-acetate <=> 2-Oxo-2,3-dihydrofuran-5-acetate. 2-Carboxy-2,5-dihydro-5-oxofuran-2-acetate <=> 2-Oxo-2,3-dihydrofuran-5-acetate + CO2 (R03470, EC 4.1.1.44). Catalysed by 4-carboxymuconolactone decarboxylase: RPD_0939, RPD_4385.
* 2',3'-Cyclic AMP <=> 3'-AMP. 2',3'-Cyclic AMP + H2O <=> 3'-AMP (R03537, EC 3.1.4.16). Catalysed by 2',3'-cyclic-nucleotide 2'-phosphodiesterase: RPD_4179.
* 3'-AMP <=> Adenosine. 3'-AMP + H2O <=> Adenosine + Orthophosphate (R01562, EC 3.1.3.6). Catalysed by 5'/3'-nucleotidase: RPD_2784.
* 2',3'-Cyclic UMP <=> 3'-UMP. 2',3'-Cyclic UMP + H2O <=> 3'-UMP (R03538, EC 3.1.4.16). Catalysed by 2',3'-cyclic-nucleotide 2'-phosphodiesterase: RPD_4179.
* 3'-UMP <=> Uridine. 3'-UMP + H2O <=> Uridine + Orthophosphate (R01877, EC 3.1.3.6). Catalysed by 5'/3'-nucleotidase: RPD_2784.
* Carbamate <=> Carbamoyl phosphate. ATP + Carbamate <=> ADP + Carbamoyl phosphate (R01395, EC 6.3.5.5). Catalysed by carbamoyl-phosphate synthase large subunit: RPD_1457; carbamoyl-phosphate synthase small subunit: RPD_3986.
* L-Selenocysteine <=> L-Alanine + Hydrogen selenide. L-Selenocysteine + Reduced acceptor <=> Hydrogen selenide + L-Alanine + Acceptor (R03599, EC 4.4.1.16). Catalysed by cysteine desulfurase / selenocysteine lyase: RPD_2459, RPD_3227.
* Glutaminyl-tRNA <=> L-Glutamine. ATP + L-Glutamine + tRNA(Gln) <=> AMP + Diphosphate + Glutaminyl-tRNA (R03652, EC 6.1.1.18). Catalysed by glutaminyl-tRNA synthetase: RPD_2841.
* Aminoacetone <=> Methylglyoxal. Aminoacetone + H2O + Oxygen <=> Methylglyoxal + Ammonia + Hydrogen peroxide (R02529, EC 1.4.3.4). Catalysed by monoamine oxidase: RPD_0698.
* Phylloquinone <=> Phylloquinol. Phylloquinone + NADH + H+ <=> Phylloquinol + NAD+ (R03816, EC 1.6.5.2). Catalysed by NAD(P)H dehydrogenase (quinone): RPD_4352.
* Glutaminyl-tRNA <=> L-Glutamyl-tRNA(Gln). Glutaminyl-tRNA + L-Glutamate + Orthophosphate + ADP <=> L-Glutamyl-tRNA(Gln) + L-Glutamine + ATP + H2O (R03905, EC 6.3.5.7). Catalysed by aspartyl-tRNA(Asn)/glutamyl-tRNA(Gln) amidotransferase subunit A: RPD_1881, RPD_3016; aspartyl-tRNA(Asn)/glutamyl-tRNA(Gln) amidotransferase subunit B: RPD_3014; aspartyl-tRNA(Asn)/glutamyl-tRNA(Gln) amidotransferase subunit C: RPD_3018.
* 2',3'-Cyclic CMP <=> 3'-CMP. 2',3'-Cyclic CMP + H2O <=> 3'-CMP (R03929, EC 3.1.4.16). Catalysed by 2',3'-cyclic-nucleotide 2'-phosphodiesterase: RPD_4179.
* 3'-CMP <=> Cytidine. 3'-CMP + H2O <=> Cytidine + Orthophosphate (R02370, EC 3.1.3.6). Catalysed by 5'/3'-nucleotidase: RPD_2784.
* 2-Hydroxyglutarate <=> 2-Hydroxyglutaryl-CoA. Acetyl-CoA + 2-Hydroxyglutarate <=> Acetate + 2-Hydroxyglutaryl-CoA (R04000, EC 2.8.3.12). Catalysed by glutaconate CoA-transferase, subunit A: RPD_1203; glutaconate CoA-transferase, subunit B: RPD_1204.
* 3-Hydroxyisovaleryl-CoA <=> 3-Methylcrotonyl-CoA. 3-Hydroxyisovaleryl-CoA <=> 3-Methylcrotonyl-CoA + H2O (R04137, EC 4.2.1.17). Catalysed by enoyl-CoA hydratase: RPD_1908; 3-hydroxyacyl-CoA dehydrogenase / enoyl-CoA hydratase / 3-hydroxybutyryl-CoA epimerase: RPD_0807.
* (2S,3S)-3-Hydroxy-2-methylbutanoyl-CoA <=> 2-Methylacetoacetyl-CoA. (2S,3S)-3-Hydroxy-2-methylbutanoyl-CoA + NAD+ <=> 2-Methylacetoacetyl-CoA + NADH + H+ (R04203, EC 1.1.1.35). Catalysed by 3-hydroxyacyl-CoA dehydrogenase / enoyl-CoA hydratase / 3-hydroxybutyryl-CoA epimerase: RPD_0807.
* (2S,3S)-3-Hydroxy-2-methylbutanoyl-CoA <=> 2-Methylbut-2-enoyl-CoA. (2S,3S)-3-Hydroxy-2-methylbutanoyl-CoA <=> 2-Methylbut-2-enoyl-CoA + H2O (R04204, EC 4.2.1.17). Catalysed by enoyl-CoA hydratase: RPD_1908; 3-hydroxyacyl-CoA dehydrogenase / enoyl-CoA hydratase / 3-hydroxybutyryl-CoA epimerase: RPD_0807.
* 2-Methylbut-2-enoyl-CoA <=> (S)-2-Methylbutanoyl-CoA. (S)-2-Methylbutanoyl-CoA + Acceptor <=> 2-Methylbut-2-enoyl-CoA + Reduced acceptor (R03172, EC 1.3.8.1, 1.3.8.7). Catalysed by butyryl-CoA dehydrogenase: RPD_3106; acyl-CoA dehydrogenase: RPD_0270, RPD_0612, RPD_0616, RPD_0767, RPD_1095, RPD_1248, RPD_1866, RPD_2198, RPD_3210, RPD_3695, RPD_3810, RPD_4007.
* 2-Hydroxy-2-hydropyrone-4,6-dicarboxylate <=> 2-Pyrone-4,6-dicarboxylate. 2-Hydroxy-2-hydropyrone-4,6-dicarboxylate + NAD+ <=> 2-Pyrone-4,6-dicarboxylate + NADH + H+ (R04278, EC 1.1.1.312). Catalysed by 2-hydroxy-4-carboxymuconate semialdehyde hemiacetal dehydrogenase: RPD_0981.
* 2-Pyrone-4,6-dicarboxylate <=> (1E)-4-Oxobut-1-ene-1,2,4-tricarboxylate. 2-Pyrone-4,6-dicarboxylate + H2O <=> (1E)-4-Oxobut-1-ene-1,2,4-tricarboxylate (R04277, EC 3.1.1.57). Catalysed by 2-pyrone-4,6-dicarboxylate lactonase: RPD_0984.
* (1E)-4-Oxobut-1-ene-1,2,4-tricarboxylate <=> (1E,3E)-4-Hydroxybuta-1,3-diene-1,2,4-tricarboxylate (R07839, EC 5.3.2.8). Catalysed by 4-oxalomesaconate tautomerase: RPD_0988.
* 2-Hydroxy-2-hydropyrone-4,6-dicarboxylate <=> 2-Pyrone-4,6-dicarboxylate. 2-Hydroxy-2-hydropyrone-4,6-dicarboxylate + NADP+ <=> 2-Pyrone-4,6-dicarboxylate + NADPH + H+ (R04279, EC 1.1.1.312). Catalysed by 2-hydroxy-4-carboxymuconate semialdehyde hemiacetal dehydrogenase: RPD_0981.
* 4-Carboxy-4-hydroxy-2-oxoadipate <=> (1E)-4-Oxobut-1-ene-1,2,4-tricarboxylate. 4-Carboxy-4-hydroxy-2-oxoadipate <=> (1E)-4-Oxobut-1-ene-1,2,4-tricarboxylate + H2O (R04478, EC 4.2.1.83). Catalysed by 4-oxalmesaconate hydratase: RPD_0987.
* 3-(3-Hydroxyphenyl)propanoic acid <=> 3-(2,3-Dihydroxyphenyl)propanoate. 3-(3-Hydroxyphenyl)propanoic acid + Oxygen + NADH + H+ <=> 3-(2,3-Dihydroxyphenyl)propanoate + H2O + NAD+ (R06786, EC 1.14.13.127). Catalysed by 3-(3-hydroxy-phenyl)propionate hydroxylase: RPD_1015.
* Phenylpropanoate <=> cis-3-(Carboxy-ethyl)-3,5-cyclo-hexadiene-1,2-diol. Phenylpropanoate + Oxygen + NADH + H+ <=> cis-3-(Carboxy-ethyl)-3,5-cyclo-hexadiene-1,2-diol + NAD+ (R06782, EC 1.14.12.19). Catalysed by 3-phenylpropionate/trans-cinnamate dioxygenase ferredoxin reductase component: RPD_1802.
* 5-Hydroxyindoleacetaldehyde <=> 5-Hydroxyindoleacetate. 5-Hydroxyindoleacetaldehyde + NAD+ + H2O <=> 5-Hydroxyindoleacetate + H+ + NADH (R04903, EC 1.2.1.3). Catalysed by aldehyde dehydrogenase (NAD+): RPD_2215.
* 5-Hydroxykynurenamine <=> 4,6-Dihydroxyquinoline. 5-Hydroxykynurenamine + H2O + Oxygen <=> 4,6-Dihydroxyquinoline + Ammonia + Hydrogen peroxide + H2O (R04908, EC 1.4.3.4). Catalysed by monoamine oxidase: RPD_0698.
* 5-Hydroxykynurenamine <=> 5-Hydroxykynurenine. 5-Hydroxykynurenamine + CO2 <=> 5-Hydroxykynurenine (R04909, EC 4.1.1.28). Catalysed by aromatic-L-amino-acid/L-tryptophan decarboxylase: RPD_4177.
* L-Selenocystathionine <=> Selenohomocysteine. L-Selenocystathionine + H2O <=> Selenohomocysteine + Ammonia + Pyruvate (R04941, EC 4.4.1.13). Catalysed by cysteine-S-conjugate beta-lyase: RPD_2557.
* Selenohomocysteine <=> L-Selenomethionine. Selenohomocysteine + 5-Methyltetrahydropteroyltri-L-glutamate <=> L-Selenomethionine + Tetrahydropteroyltri-L-glutamate (R09365, EC 2.1.1.13, 2.1.1.14). Catalysed by 5-methyltetrahydrofolate--homocysteine methyltransferase: RPD_3541; 5-methyltetrahydropteroyltriglutamate--homocysteine methyltransferase: RPD_2245.
* L-Selenomethionine <=> Selenomethionyl-tRNA(Met). ATP + L-Selenomethionine + tRNA(Met) <=> AMP + Diphosphate + Selenomethionyl-tRNA(Met) (R04773, EC 6.1.1.10). Catalysed by methionyl-tRNA synthetase: RPD_2717.
* 2',3'-Cyclic GMP <=> Guanosine 3'-phosphate. 2',3'-Cyclic GMP + H2O <=> Guanosine 3'-phosphate (R05135, EC 3.1.4.16). Catalysed by 2',3'-cyclic-nucleotide 2'-phosphodiesterase: RPD_4179.
* Guanosine 3'-phosphate <=> Guanosine. Guanosine 3'-phosphate + H2O <=> Guanosine + Orthophosphate (R02148, EC 3.1.3.6). Catalysed by 5'/3'-nucleotidase: RPD_2784.
* trans-3-Chloroacrylic acid <=> trans-3-Chloroallyl aldehyde. trans-3-Chloroallyl aldehyde + H2O <=> trans-3-Chloroacrylic acid + 2 H+ (R05237, EC 1.2.1.3). Catalysed by aldehyde dehydrogenase (NAD+): RPD_2215.
* trans-3-Chloroallyl aldehyde <=> trans-3-Chloro-2-propene-1-ol. trans-3-Chloro-2-propene-1-ol + NAD+ <=> trans-3-Chloroallyl aldehyde + NADH + H+ (R05233, EC 1.1.1.1). Catalysed by S-(hydroxymethyl)glutathione dehydrogenase / alcohol dehydrogenase: RPD_2034; alcohol dehydrogenase, propanol-preferring: RPD_2972, RPD_3495.
* cis-3-Chloroacrylic acid <=> cis-3-Chloroallyl aldehyde. cis-3-Chloroallyl aldehyde + H2O <=> cis-3-Chloroacrylic acid + 2 H+ (R05238, EC 1.2.1.3). Catalysed by aldehyde dehydrogenase (NAD+): RPD_2215.
* cis-3-Chloroallyl aldehyde <=> cis-3-Chloro-2-propene-1-ol. cis-3-Chloro-2-propene-1-ol + NAD+ <=> cis-3-Chloroallyl aldehyde + NADH + H+ (R05234, EC 1.1.1.1). Catalysed by S-(hydroxymethyl)glutathione dehydrogenase / alcohol dehydrogenase: RPD_2034; alcohol dehydrogenase, propanol-preferring: RPD_2972, RPD_3495.
* Chloroacetic acid <=> Chloroacetaldehyde. Chloroacetaldehyde + NAD+ + H2O <=> Chloroacetic acid + NADH + H+ (R05286, EC 1.2.1.3). Catalysed by aldehyde dehydrogenase (NAD+): RPD_2215.
* Chloroacetic acid <=> Glycolate. Chloroacetic acid + H2O <=> Glycolate + Hydrochloric acid (R05287, EC 3.8.1.2, 3.8.1.3). Catalysed by 2-haloacid dehalogenase: RPD_2498; haloacetate dehalogenase: RPD_4103.
* 2-Chloromaleylacetate <=> 2-Maleylacetate. 2-Chloromaleylacetate + NADH <=> 2-Maleylacetate + NAD+ + Cl- (R05355, EC 1.3.1.32). Catalysed by maleylacetate reductase: RPD_4409.
* cis-2-Chloro-4-carboxymethylenebut-2-en-1,4-olide <=> 2-Chloromaleylacetate. cis-2-Chloro-4-carboxymethylenebut-2-en-1,4-olide + H2O <=> 2-Chloromaleylacetate (R05511, EC 3.1.1.45). Catalysed by carboxymethylenebutenolidase: RPD_1304, RPD_3874.
* Cobalt-precorrin 3 <=> Cobalt-precorrin 4. Cobalt-precorrin 3 + S-Adenosyl-L-methionine <=> Cobalt-precorrin 4 + S-Adenosyl-L-homocysteine (R05809, EC 2.1.1.131). Catalysed by precorrin-3B C17-methyltransferase / cobalt-factor III methyltransferase: RPD_2318.
* L-Allothreonine <=> Glycine. L-Allothreonine <=> Glycine + Acetaldehyde (R06171, EC 4.1.2.48). Catalysed by threonine aldolase: RPD_1764.
* (R,R)-Tartaric acid <=> 2-Hydroxy-3-oxosuccinate. (R,R)-Tartaric acid + NAD+ <=> 2-Hydroxy-3-oxosuccinate + NADH + H+ (R06180, EC 1.1.1.93). Catalysed by tartrate dehydrogenase/decarboxylase / D-malate dehydrogenase: RPD_1841.
* 4-Fluoromuconolactone <=> 2-Maleylacetate. 4-Fluoromuconolactone + H2O <=> 2-Maleylacetate + Hydrofluoric acid (R08121, EC 3.1.1.45). Catalysed by carboxymethylenebutenolidase: RPD_1304, RPD_3874.
* Chlorophyll b <=> Chlorophyllide b. Chlorophyllide b + Phytyl diphosphate <=> Chlorophyll b + Diphosphate (R09067, EC 2.5.1.62). Catalysed by chlorophyll/bacteriochlorophyll a synthase: RPD_3747.
* Linamarin <=> Acetone cyanohydrin. Linamarin + H2O <=> Acetone cyanohydrin + beta-D-Glucose (R10040, EC 3.2.1.21). Catalysed by beta-glucosidase: RPD_1840.
* 2-Dehydro-3-deoxy-L-fuconate <=> 2,4-Diketo-3-deoxy-L-fuconate. 2-Dehydro-3-deoxy-L-fuconate + NAD+ <=> 2,4-Diketo-3-deoxy-L-fuconate + NADH + H+ (R10690, EC 1.1.1.434). Catalysed by 2-dehydro-3-deoxy-L-fuconate 4-dehydrogenase: RPD_3325.
* (S)-2-Aminobutanoate <=> 2-Oxobutanoate. (S)-2-Aminobutanoate + 2-Oxoglutarate <=> 2-Oxobutanoate + L-Glutamate (R10991, EC 2.6.1.42). Catalysed by branched-chain amino acid aminotransferase: RPD_1102, RPD_3886.
* (S)-2-Aminobutanoate <=> gamma-L-Glutamyl-L-2-aminobutyrate. ATP + L-Glutamate + (S)-2-Aminobutanoate <=> ADP + Orthophosphate + gamma-L-Glutamyl-L-2-aminobutyrate (R10993, EC 6.3.2.2). Catalysed by glutamate---cysteine ligase: RPD_0810.
* gamma-L-Glutamyl-L-2-aminobutyrate <=> Ophthalmate. ATP + gamma-L-Glutamyl-L-2-aminobutyrate + Glycine <=> ADP + Orthophosphate + Ophthalmate (R10994, EC 6.3.2.3). Catalysed by glutathione synthase: RPD_0401.
* Triacylated phosphatidyl-myo-inositol tetramannoside <=> Triacylated phosphatidyl-myo-inositol pentamannoside. beta-D-Mannosylphosphodecaprenol + Triacylated phosphatidyl-myo-inositol tetramannoside <=> Decaprenol phosphate + Triacylated phosphatidyl-myo-inositol pentamannoside (R11997, EC 2.4.1.-). Catalysed by alpha-1,2-mannosyltransferase: RPD_2110.
* H. pylori KDO2-lipid IVA <=> Stearoyl-KDO2-lipid IVA. Octadecanoyl-[acyl-carrier protein] + H. pylori KDO2-lipid IVA <=> Stearoyl-KDO2-lipid IVA + Acyl-carrier protein (R12193, EC 2.3.1.-). Catalysed by Kdo2-lipid IVA lauroyltransferase/acyltransferase: RPD_2085.
* Acyl-[acyl-carrier protein] <=> Acyl phosphate. Acyl-[acyl-carrier protein] + Orthophosphate <=> Acyl phosphate + Acyl-carrier protein (R12240, EC 2.3.1.274). Catalysed by phosphate acyltransferase: RPD_2685.
* Daidzin <=> Daidzein. Daidzin + H2O <=> Daidzein + beta-D-Glucose (R13051, EC 3.2.1.21). Catalysed by beta-glucosidase: RPD_1840.
* Acyl-[acyl-carrier protein] + Malonyl-[acyl-carrier protein] <=> 3-Oxoacyl-[acyl-carrier protein] + CO2 + Acyl-carrier protein (R02768, EC 2.3.1.179, 2.3.1.41). Catalysed by 3-oxoacyl-[acyl-carrier-protein] synthase I: RPD_0221; 3-oxoacyl-[acyl-carrier-protein] synthase II: RPD_2087, RPD_2088, RPD_2977.
* Magnesium protoporphyrin monomethyl ester + S-Adenosyl-L-methionine + H2O <=> 13(1)-Hydroxy-magnesium-protoporphyrin IX 13-monomethyl ester + 5'-Deoxyadenosine + L-Methionine (R06268, EC 1.21.98.3). Catalysed by anaerobic magnesium-protoporphyrin IX monomethyl ester cyclase: RPD_0062, RPD_1487.
* 13(1)-Hydroxy-magnesium-protoporphyrin IX 13-monomethyl ester + S-Adenosyl-L-methionine <=> 13(1)-Oxo-magnesium-protoporphyrin IX 13-monomethyl ester + 5'-Deoxyadenosine + L-Methionine (R06269, EC 1.21.98.3). Catalysed by anaerobic magnesium-protoporphyrin IX monomethyl ester cyclase: RPD_0062, RPD_1487.
* 13(1)-Oxo-magnesium-protoporphyrin IX 13-monomethyl ester + S-Adenosyl-L-methionine <=> Divinylprotochlorophyllide + 5'-Deoxyadenosine + L-Methionine (R06270, EC 1.21.98.3). Catalysed by anaerobic magnesium-protoporphyrin IX monomethyl ester cyclase: RPD_0062, RPD_1487.

Other genes on the map
* RPD_0730: cytochrome c oxidase, cbb3-type, subunit I [K00404; EC 7.1.1.9]
* RPD_0731: cytochrome c oxidase cbb3-type subunit II [K00405]
* RPD_0733: cytochrome c oxidase cbb3-type subunit III [K00406]
* RPD_0732: cytochrome c oxidase cbb3-type subunit IV [K00407]
* RPD_1303: ubiquinol-cytochrome c reductase cytochrome b/c1 subunit [K00410]
* RPD_1302: Ubiquinol-cytochrome c reductase, iron-sulfur subunit [K00411; EC 7.1.1.8]
* RPD_4204: Ubiquinol-cytochrome c reductase, iron-sulfur subunit [K00411; EC 7.1.1.8]
* RPD_0830: F-type H+-transporting ATPase subunit a [K02108]
* RPD_0829: F-type H+-transporting ATPase subunit c [K02110]
* RPD_0557: ATP synthase F1, alpha subunit [K02111; EC 7.1.2.2, 7.2.2.1]
* RPD_0559: ATP synthase F1, beta subunit [K02112; EC 7.1.2.2, 7.2.2.1]
* RPD_0556: F-type H+-transporting ATPase subunit delta [K02113]
* RPD_0560: F-type H+-transporting ATPase subunit epsilon [K02114]
* RPD_0558: F-type H+-transporting ATPase subunit gamma [K02115]
* RPD_0818: cytochrome c oxidase assembly protein subunit 11 [K02258]
* RPD_0815: Cytochrome-c oxidase [K02274; EC 7.1.1.9]
* RPD_0814: Cytochrome-c oxidase [K02275; EC 7.1.1.9]
* RPD_0819: cytochrome c oxidase, subunit III [K02276; EC 7.1.1.9]
* RPD_0597: cytochrome o ubiquinol oxidase subunit III [K02299]
* RPD_0598: cytochrome o ubiquinol oxidase subunit IV [K02300]
* RPD_1610: Lipopolysaccharide heptosyltransferase I [K02841; EC 2.4.99.23]
* RPD_1613: Lipopolysaccharide heptosyltransferase II [K02843; EC 2.4.99.24]
* RPD_4088: glycosyl transferase, group 1 [K02844; EC 2.4.1.-]
* RPD_3400: Peptidoglycan glycosyltransferase [K03587; EC 3.4.16.4]
* RPD_0312: Monofunctional biosynthetic peptidoglycan transglycosylase [K03814; EC 2.4.99.28]
* RPD_4164: NADH dehydrogenase [K03885; EC 1.6.5.9]
* RPD_0124: Penicillin-binding protein 1A [K05366; EC 2.4.99.28, 3.4.16.4]
* RPD_1953: Penicillin-binding protein 1A [K05366; EC 2.4.99.28, 3.4.16.4]
* RPD_2444: Penicillin-binding protein 1A [K05366; EC 2.4.99.28, 3.4.16.4]
* RPD_2552: Penicillin-binding protein 1C [K05367; EC 2.4.99.28]
* RPD_2714: Serine-type D-Ala-D-Ala carboxypeptidase [K07258; EC 3.4.16.4]
* RPD_3742: cytochrome c, class I [K08738]
* RPD_4327: 2-(all-trans-polyprenyl)phenol 6-hydroxylase (prephenate) accessory factor UbiT [K24843]

Modules complete in this genome
* Valine/isoleucine biosynthesis, pyruvate => valine / 2-oxobutanoate => isoleucine (M00019)
* Serine biosynthesis, glycerate-3P => serine (M00020)
* Cysteine biosynthesis, serine => cysteine (M00021)
* Shikimate pathway, phosphoenolpyruvate + erythrose-4P => chorismate (M00022)
* Tryptophan biosynthesis, chorismate => tryptophan (M00023)
* Tetrahydrofolate biosynthesis, GTP => THF (M00126)
* Histidine biosynthesis, PRPP => histidine (M00026)
* Ornithine biosynthesis, glutamate => ornithine (M00028)
* Methionine degradation (M00035)
* De novo purine biosynthesis, PRPP + glutamine => IMP (M00048)
* Adenine ribonucleotide biosynthesis, IMP => ADP,ATP (M00049)
* Guanine ribonucleotide biosynthesis, IMP => GDP,GTP (M00050)
* Pyrimidine ribonucleotide biosynthesis, UMP => UDP/UTP,CDP/CTP (M00052)
* Cytochrome c oxidase, cbb3-type (M00156)
* Polyamine biosynthesis, arginine => ornithine => putrescine (M00134)
* beta-Oxidation, acyl-CoA synthesis (M00086)
* ADP-LDmanHep biosynthesis, sedoheptulose-7P => ADP-LDmanHep (M00064)
* NADH:quinone oxidoreductase, prokaryotes (M00144)
* Succinate dehydrogenase, prokaryotes (M00149)
* Citrate cycle, first carbon oxidation, oxaloacetate => 2-oxoglutarate (M00010)
* Citrate cycle, second carbon oxidation, 2-oxoglutarate => oxaloacetate (M00011)
* Glyoxylate cycle (M00012)
* Glycolysis, core module involving three-carbon compounds (M00002)
* Gluconeogenesis, oxaloacetate => fructose-6P (M00003)
* Pentose phosphate pathway (Pentose phosphate cycle) (M00004)
* PRPP biosynthesis, ribose-5P => PRPP (M00005)
* Pentose phosphate pathway, oxidative phase, glucose-6P => ribulose-5P (M00006)
* NAD biosynthesis, aspartate => quinolinate => NAD (M00115)
* Glutathione biosynthesis, glutamate => glutathione (M00118)
* Pentose phosphate pathway, non-oxidative phase, fructose-6P => ribose-5P (M00007)
* Citrate cycle (TCA cycle, Krebs cycle) (M00009)
* Proline biosynthesis, glutamate => proline (M00015)
* Lysine biosynthesis, succinyl-DAP pathway, aspartate => lysine (M00016)
* Threonine biosynthesis, aspartate => homoserine => threonine (M00018)
* Coenzyme A biosynthesis, pantothenate => CoA (M00120)
* Cobalamin biosynthesis, cobyrinate a,c-diamide => cobalamin (M00122)
* Biotin biosynthesis, pimeloyl-ACP/CoA => biotin (M00123)
* Lycopene biosynthesis, geranylgeranyl-PP => lycopene (M00097)
* Propanoyl-CoA metabolism, propanoyl-CoA => succinyl-CoA (M00741)
* Benzoate degradation, cyclohexanecarboxylic acid =>pimeloyl-CoA (M00540)
* Cytochrome bc1 complex respiratory unit (M00151)
* Cytochrome c oxidase, prokaryotes (M00155)
* Glycine cleavage system (M00621)
* Cytochrome o ubiquinol oxidase (M00417)
* Sulfur oxidation, SOX system, thiosulfate => sulfate (M00595)
* Trehalose biosynthesis, D-glucose-1P => trehalose (M00565)
* Isoleucine biosynthesis, threonine => 2-oxobutanoate => isoleucine (M00570)
* F-type ATPase, prokaryotes and chloroplasts (M00157)
* Phosphate acetyltransferase-acetate kinase pathway, acetyl-CoA => acetate (M00579)
* Leucine biosynthesis, 2-oxoisovalerate => 2-oxoisocaproate (M00432)
* Fatty acid biosynthesis, initiation (M00082)
* Fatty acid biosynthesis, elongation (M00083)
* CAM (Crassulacean acid metabolism), dark (M00168)
* Pyruvate oxidation, pyruvate => acetyl-CoA (M00307)
* beta-Oxidation (M00087)
* Phosphatidylcholine (PC) biosynthesis, PE => PC (M00091)
* Phosphatidylethanolamine (PE) biosynthesis, PA => PS => PE (M00093)
* Reductive pentose phosphate cycle (Calvin cycle) (M00165)
* CAM (Crassulacean acid metabolism), light (M00169)
* Nitrogen fixation, nitrogen => ammonia (M00175)
* Arginine biosynthesis, ornithine => arginine (M00844)
* dTDP-L-Rha biosynthesis, Glc-1P => dTDP-L-Rha (M00793)
* Glycogen biosynthesis, glucose-1P => glycogen/starch (M00854)
* Lipoic acid biosynthesis, plants and bacteria, octanoyl-ACP => dihydrolipoyl-E2/H (M00881)
* Molybdenum cofactor biosynthesis, GTP => molybdenum cofactor (M00880)
* Proline degradation, proline => glutamate (M00970)
* UDP-GlcNAc biosynthesis, prokaryotes, Fru-6P => UDP-GlcNAc (M00909)
* Adenine ribonucleotide degradation, AMP => Urate (M00958)
* UDP-MurNAc biosynthesis, Fru-6P => UDP-MurNAc (M00995)
* PreQ1 biosynthesis, GTP => 7-Aminomethyl-7-deazaguanine (M00988)
* Spirilloxanthin biosynthesis, bacteria, lycopene => spirilloxanthin (M01039)
* UDP-GlcA/GalA biosynthesis, UDP-Glc => UDP-GlcA => UDP-GalA (M00999)
* GDP-Man biosynthesis, Fru-6P => GDP-Man (M01000)
* GDP-D-Rha biosynthesis, GDP-Man => GDP-D-Rha (M01018)

Related pathways
* Glycolysis / Gluconeogenesis; Citrate cycle (TCA cycle); Pentose phosphate pathway; Pentose and glucuronate interconversions; Fructose and mannose metabolism; Galactose metabolism; Ascorbate and aldarate metabolism; Fatty acid biosynthesis; Fatty acid degradation; Mycolic acid biosynthesis; Ubiquinone and other terpenoid-quinone biosynthesis; Oxidative phosphorylation; Arginine biosynthesis; Purine metabolism; Pyrimidine metabolism; Alanine, aspartate and glutamate metabolism; Glycine, serine and threonine metabolism; Monobactam biosynthesis; Cysteine and methionine metabolism; Valine, leucine and isoleucine degradation; Valine, leucine and isoleucine biosynthesis; Lysine biosynthesis; Lysine degradation; Arginine and proline metabolism; Carbapenem biosynthesis; Histidine metabolism; Tyrosine metabolism; Phenylalanine metabolism; Chlorocyclohexane and chlorobenzene degradation; Benzoate degradation; Fluorobenzoate degradation; Tryptophan metabolism; Phenylalanine, tyrosine and tryptophan biosynthesis; Novobiocin biosynthesis; beta-Alanine metabolism; Taurine and hypotaurine metabolism; Phosphonate and phosphinate metabolism; Selenocompound metabolism; Cyanoamino acid metabolism; D-Amino acid metabolism; Glutathione metabolism; Starch and sucrose metabolism; Amino sugar and nucleotide sugar metabolism; Streptomycin biosynthesis; Polyketide sugar unit biosynthesis; Acarbose and validamycin biosynthesis; Lipopolysaccharide biosynthesis; Biosynthesis of various nucleotide sugars; Exopolysaccharide biosynthesis; Peptidoglycan biosynthesis; Teichoic acid biosynthesis; Glycerolipid metabolism; Inositol phosphate metabolism; Glycerophospholipid metabolism; Arabinogalactan biosynthesis - Mycobacterium; alpha-Linolenic acid metabolism; Pyruvate metabolism; Toluene degradation; Chloroalkane and chloroalkene degradation; Naphthalene degradation; Aminobenzoate degradation; Glyoxylate and dicarboxylate metabolism; Nitrotoluene degradation; Propanoate metabolism; Styrene degradation; Butanoate metabolism; C5-Branched dibasic acid metabolism; One carbon pool by folate; Methane metabolism; Carbon fixation by Calvin cycle; Other carbon fixation pathways; Thiamine metabolism; Riboflavin metabolism; Vitamin B6 metabolism; Nicotinate and nicotinamide metabolism; Pantothenate and CoA biosynthesis; Biotin metabolism; Lipoic acid metabolism; Folate biosynthesis; Atrazine degradation; Porphyrin metabolism; Terpenoid backbone biosynthesis; Carotenoid biosynthesis; Pinene, camphor and geraniol degradation; Sesquiterpenoid and triterpenoid biosynthesis; Nitrogen metabolism; Sulfur metabolism; Caprolactam degradation; Degradation of flavonoids; Steroid degradation; Biosynthesis of various plant secondary metabolites; Biosynthesis of unsaturated fatty acids
